Bacillus subtilis 168 iYO844; starch-helper test configuration (mifne/co-cultivation-metabolic-atlas): Coenzymes and prosthetic groups
Organism: Bacillus subtilis subsp. subtilis str. 168
12 reactions and 11 genes.
The model file names no subsystems; reactions are grouped by the subsystem or pathway that their identifiers have in BiGG, VMH, KEGG or MetaCyc, so a group may be only a fragment of its pathway.

1. Heme B synthesis reaction (FCLT_2), EC 4.99.1.1
   Fe2+ + Protoporphyrin → H+ + Protoheme C34H30FeN4O4  (cytosol)
   Genes: hemH
   Rhea 22585, 22586; KEGG R00310; MetaNetX MNXR99471

2. Heme C synthase (HEMECS)
   2 L-Cysteine + Protoheme C34H30FeN4O4 → 3 H+ + Heme C C40H42FeN6O8S2  (cytosol)
   MetaNetX MNXR100592

3. Heme D synthase (HEMEDS)
   2 H2O + Protoheme C34H30FeN4O4 → 5 H+ + Heme D C34H30FeN4O6  (cytosol)
   MetaNetX MNXR100593

4. 4 amino 5 hydroxymethyl 2 methylpyrimidine synthetase (AHMMPS_1)
   5-amino-1-(5-phospho-D-ribosyl)imidazole + H2O → 4-Amino-5-hydroxymethyl-2-methylpyrimidine + Glycolaldehyde + 0.5 O2 + Phosphate  (cytosol)
   Genes: thiC
   MetaNetX MNXR95633

5. Biotin synthase (BTS_1), EC 2.8.1.6
   Dethiobiotin + 2 Sulfur → Biotin + Hydrogen sulfide + H+  (cytosol)
   Genes: bioB
   MetaNetX MNXR138148

6. 1 4 dihydroxy 2 naphthoate octaprenyltransferase (DHNAOT7)
   1,4-Dihydroxy-2-naphthoate + All-trans-Heptaprenyl diphosphate + NAD+ → 2 Demethylmenaquinone 7 + CO2 + NADH + Diphosphate  (cytosol)
   Genes: menA
   MetaNetX MNXR97409

7. S adenosylmethione2 demthylmenaquinone methyltransferase  menaquinone 7 (AMMQT7)
   2 Demethylmenaquinone 7 + S-Adenosyl-L-methionine + NADPH → S-Adenosyl-L-homocysteine + Menaquinol 7 + NADP+  (cytosol)
   Genes: menG
   MetaNetX MNXR95821

8. Pyridoxal 5  phsophate synthase (PYRIS)
   Glyceraldehyde 3-phosphate + L-Glutamine + Alpha-D-Ribose 5-phosphate → Pyridoxal 5'-phosphate + Unknown 2  (cytosol)
   Genes: pdxS and pdxT
   MetaNetX MNXR103382

9. Uroporphyrinogen methyltransferase (UPP3MT_2), EC 2.1.1.107
   2 S-Adenosyl-L-methionine + Uroporphyrinogen III → 2 S-Adenosyl-L-homocysteine + 2 H+ + Dihydrosirohydrochlorin  (cytosol)
   Genes: nasF or sumT
   Rhea 32462, 32461; KEGG R03194; MetaNetX MNXR105137

10. Sirohydrochlorin dehydrogenase  NAD (SHCHD2_1), EC 1.3.1.76
   NAD+ + Dihydrosirohydrochlorin → H+ + NADH + Sirohydrochlorin  (cytosol)
   Genes: sirC
   Rhea 15613, 15614; KEGG R03947; MetaNetX MNXR104373

11. Sirohydrochlorin ferrochetalase (SHCHF_2), EC 4.99.1.4
   Fe2+ + Sirohydrochlorin → 2 H+ + Siroheme C42H36FeN4O16  (cytosol)
   Genes: sirB
   Rhea 24360, 24361; KEGG R02864; MetaNetX MNXR104375

12. Lumped reaction for synthesis of pime (X00002)
   2 H2O + H+ + Oxaloacetate + Pyruvate → 3 O2 + Pimelate  (cytosol)
   MetaNetX MNXR105223